Organism: Bos taurus
Category: Metabolic

Summary:
A triglyceride (TG, triacylglycerol, TAG, or triacylglyceride) is an ester derived from glycerol and three fatty acids. Triglycerides are the main constituents of body fat in humans and other animals, as well as vegetable fat. They are also present in the blood to enable the bidirectional transference of adipose fat and blood glucose from the liver, and are a major component of human skin oils (Wikipedia). De novo biosynthesis of triglycerides is also known as the phosphatidic acid pathway, and it is mainly associated with the liver and adipose tissue. All membrane-localized enzymes are coloured dark green in the image. First, dihydroxyacetone phosphate (or glycerone phosphate) from glycolysis is used by the cytosolic enzyme glycerol-3-phosphate dehydrogenase [NAD(+)] to synthesize sn-glycerol 3-phosphate. Second, the mitochondrial outer membrane enzyme glycerol-3-phosphate acyltransferase esterifies an acyl-group to the sn-1 position of sn-glycerol 3-phosphate to form 1-acyl-sn-glycerol 3-phosphate (lysophosphatidic acid or LPA). The next three steps are localized to the endoplasmic reticulum membrane. The enzyme 1-acyl-sn-glycerol-3-phosphate acyltransferase converts LPA into phosphatidic acid (1,2-diacyl-sn-glycerol 3-phosphate) by esterifying an acyl-group to the sn-2 position of the glycerol backbone. Next, magnesium-dependent phosphatidate phosphatase catalyzes the conversion of phosphatidic acid into diacylglycerol. Last, the enzyme diacylglycerol O-acyltransferase synthesizes triacylglycerol from diacylglycerol and a fatty acyl-CoA.

Reactions and transport:
1. NADH + Dihydroxyacetone phosphate + Hydrogen Ion => NAD + Glycerol 3-phosphate; catalysed by Glycerol-3-phosphate dehydrogenase [NAD(+)], cytoplasmic (GPD1)
2. Palmitoleyl-CoA + Glycerol 3-phosphate => Coenzyme A + LPA(16:1(9Z)/0:0); catalysed by Dihydroxyacetone phosphate acyltransferase (GNPAT)
3. Transport: LPA(16:1(9Z)/0:0) [Mitochondrial Outer Membrane] => LPA(16:1(9Z)/0:0) [Endoplasmic Reticulum Membrane]
4. LPA(16:1(9Z)/0:0) + Oleoyl-CoA => Coenzyme A + PA(16:1(9Z)/18:1(9Z)); catalysed by 1-acyl-sn-glycerol-3-phosphate acyltransferase alpha (AGPAT1)
5. PA(16:1(9Z)/18:1(9Z)) + Water => DG(16:1(9Z)/18:1(9Z)/0:0) + Phosphate; catalysed by Lipin 1 (LPIN1)
6. Linoleoyl-CoA + DG(16:1(9Z)/18:1(9Z)/0:0) => Coenzyme A + TG(16:1(9Z)/18:1(9Z)/18:2(9Z,12Z))[iso6]; catalysed by Diacylglycerol O-acyltransferase 1 (DGAT1)

Linked pathways:
Glycolysis via Dihydroxyacetone phosphate

Proteins:
Glycerol-3-phosphate dehydrogenase [NAD(+)], cytoplasmic (GPD1, Q5EA88); Dihydroxyacetone phosphate acyltransferase (GNPAT, A4IF87); Lipin 1 (LPIN1, E1BPE8); Diacylglycerol O-acyltransferase 1 (DGAT1, Q8MK44); 1-acyl-sn-glycerol-3-phosphate acyltransferase alpha (AGPAT1, Q95JH2)

Metabolites:
Coenzyme A; DG(16:1(9Z)/18:1(9Z)/0:0); Dihydroxyacetone phosphate; Glycerol 3-phosphate; Hydrogen Ion; LPA(16:1(9Z)/0:0); Linoleoyl-CoA; NAD; NADH; Oleoyl-CoA; PA(16:1(9Z)/18:1(9Z)); Palmitoleyl-CoA; Phosphate; TG(16:1(9Z)/18:1(9Z)/18:2(9Z,12Z))[iso6]; Water

Pathway: De Novo Triacylglycerol Biosynthesis TG(16:1(9Z)/18:1(9Z)/18:2(9Z,12Z)) (SMP0074295, PW075311)